GCA_013304445.1 (dienerlab/2026_strain_course): CDP-6-deoxy-D-gulose biosynthesis
Organism: an organism or community that the file does not name
5 reactions and 2 genes.

- Glucose-1-phosphate <=> D-glucose-6-phosphate in the cytosol. alpha-D-Glucose 1-phosphate 1,6-phosphomutase (EC 5.4.2.2), encoded by JAAITA010000003_1_31.
- Ribose 1-phosphate <=> ribose-5-phosphate in the cytosol. D-Ribose 1,5-phosphomutase (EC 5.4.2.7), encoded by JAAITA010000001_1_60 or JAAITA010000003_1_31.
- alpha-D-Hexose 1-phosphate <=> alpha-D-Hexose 6-phosphate in the cytosol. alpha-D-Hexose 1-phosphate 1,6-phosphomutase (EC 5.4.2.2), encoded by JAAITA010000003_1_31.
- Glucose-1-phosphate <=> beta-D-Glucose 6-phosphate in the cytosol. alpha-D-glucose 1,6-phosphomutase (EC 5.4.2.2), encoded by JAAITA010000003_1_31.
- Ribose 1-phosphate <=> alpha-D-Ribose 5-phosphate in the cytosol. D-Ribose 1,5-phosphomutase (EC 5.4.2.7), encoded by JAAITA010000001_1_60 or JAAITA010000003_1_31.